Reactions with no subsystem in Cupriavidus necator H16
Subsystem of iCN1361 (SBRCNottingham/CnecatorGSM), a genome-scale metabolic model of Cupriavidus necator H16. It holds 81 reactions and 217 genes.

- 2-oxoglutarate + phytanoyl-CoA + oxygen → 2-hydroxyphytanoyl-CoA + CO2 + succinate in the cytosol. 1.14.11.18-RXN, encoded by h16_A0860 or h16_A0832 or h16_A0486.
- caldariellaquinone + succinate ⇌ caldariellaquinol + fumarate in the cytosol. RXN-15378 (EC 1.3.5.1), encoded by sdhA.
- ADIPATE_COA + FAD → CARPCOA + FADH2 in the cytosol. ACYL-COA-DEHYDROGENASE-RXN, no gene assigned.
- CARPCOA + H2O → (3S)-hydroxyadipyl-CoA in the cytosol. CARPCOA-ENOYLCOA-HYDRATASE-RXN, encoded by (h16_B1188 and crt) or h16_A1885 or h16_B0987 or h16_B2534 or h16_B0382 or h16_A2138 or (h16_B1741 and h16_B1742) or h16_B1738 or h16_A0142 or h16_A0464 or h16_A0461 or h16_A0179 or h16_A0100 or h16_A0810 or h16_A1889 or h16_B1773 or h16_A1716 or h16_B2478 or h16_A1526 or (h16_B0659 and h16_B0657) or h16_B0402 or h16_A2258 or h16_B0389 or h16_B0365 or h16_A3307 or h16_B1439 or (h16_A0865 and h16_A0873) or h16_A3311 or h16_A1719 or h16_B0756 or h16_A1699 or h16_B2156 or h16_A2979 or h16_B1914 or h16_A1101 or (h16_A3594 and h16_A3593) or h16_A3201 or h16_A1410 or h16_A1832 or h16_B1346 or h16_B0848 or h16_B0915 or abmC or (h16_B0419 and h16_B0420) or h16_B0724 or h16_B0698 or h16_A2291 or h16_B1905.
- FADH2 + UQ → FAD + UQH2 in the cytosol. RXN66-550 (EC 1.5.5.1), encoded by fixC.
- ATP + biotin + CoA → AMP + biotinyl-CoA + diphosphate in the cytosol. BIOTIN--COA-LIGASE-RXN (EC 6.2.1.11), encoded by h16_B1756.
- UDP_N_ACETYL_D_GALACTOSAMINE + 4 UDP-N-acetyl-α-D-glucosamine → CARBS + 5 UDP in the cytosol. R_CARBO, no gene assigned.
- 0.2508 L-arginine + 0.20295 L-asparagine + 30.2922 ATP + 0.0538688 CARBS + 3.45927e-05 CLPN_C12 + 0.00209218 CLPN_C14 + 3.0099e-05 CLPN_C15 + 0.00124054 CLPN_C16 + 0.000856175 CLPN_C16_1 + 2.77001e-05 CLPN_C17 + 3.2503e-05 CLPN_C17_1 + 6.65964e-05 CLPN_C18 + 0.000558044 CLPN_C18_1 + 0.00392926 CoA + 0.1996 CTP + 0.06325 L-cysteine + 0.017484 dATP + 0.032674 dCTP + 0.032674 dGTP + 0.00382881 FAD + 0.00661778 FMN + 0.2816 L-glutamine + 0.2816 L-glutamate + 0.62425 glycine + 0.15 GTP + 0.12265 L-histidine + 0.1683 L-isoleucine + 0.0134366 α-D-Kdo-(2→4)-α-D-Kdo-(2→6)-lipid A + 0.2871 L-leucine + 0.10395 L-lysine + 0.66605 L-alanine + 0.20295 L-aspartate + 0.08745 L-methionine + 0.00452884 NAD+ + 0.00405194 NADP+ + 0.0218342 PEPTIDOGLYCAN + 0.000341529 PE_C12 + 0.0207076 PE_C14 + 0.000298235 PE_C15 + 0.0123042 PE_C16 + 0.00849072 PE_C16_1 + 0.000274995 PE_C17 + 0.000322634 PE_C17_1 + 0.000661707 PE_C18 + 0.0055441 PE_C18_1 + 0.000103321 PG_C12 + 0.0062919 PG_C14 + 9.079e-05 PG_C15 + 0.00375228 PG_C16 + 0.00258869 PG_C16_1 + 8.39983e-05 PG_C17 + 9.85277e-05 PG_C17_1 + 0.000202424 PG_C18 + 0.00169566 PG_C18_1 + 0.2365 L-phenylalanine + 0.54835 L-proline + 0.00488218 protoheme + 0.0177326 pyridoxine + 0.23155 L-serine + 0.0067657 5,6,7,8-tetrahydrofolate + 0.00710412 thiamine diphosphate + 0.4202 L-threonine + 0.0044 L-tryptophan + 0.017484 dTTP + 0.1221 L-tyrosine + 0.1494 UTP + 0.00412598 UQ + 0.37785 L-valine + 24.8821 H2O → 30.166 ADP + 0.752552 diphosphate + 30.166 H+ + 30.166 phosphate in the cytosol. R_Biomass, no gene assigned.
- NADPH + N,N-dimethylaniline + oxygen + H+ → NADP+ + N,N-dimethylaniline-N-oxide + H2O in the cytosol. 1.14.13.8-RXN, encoded by h16_A2109.
- L-aspartate + NAD+ + H2O → ammonium + NADH + oxaloacetate + H+ in the cytosol. 1.4.1.21-RXN-(NAD), encoded by h16_B0736.
- 5,10-methylenetetrahydropteroyl mono-L-glutamate + NADPH + H+ → 5-methyltetrahydropteroyl mono-L-glutamate + NADP+ in the cytosol. 1.5.1.20-RXN-NADP, encoded by h16_A0246.
- NADPH + Oxidized_flavodoxins + H+ → NADP+ + Reduced_flavodoxins in the cytosol. FLAVONADPREDUCT-RXN (EC 1.19.1.1), encoded by h16_B0739.
- L-isoleucine + NAD+ + H2O ⇌ (S)-3-methyl-2-oxopentanoate + ammonium + NADH + H+ in the cytosol. ISOLEUCINE-DEHYDROGENASE-RXN, encoded by h16_B0449.
- NADH + H+ + UQ → NAD+ + UQH2 in the cytosol. R_NADH_DH2 (EC 1.6.5.9), encoded by ndh.
- ATP + 7 CoA + Myristate (C14) + 6 FAD + 6 NAD+ + 6 H2O → 7 acetyl-CoA + AMP + 6 FADH2 + 6 NADH + diphosphate + 6 H+ in the cytosol. C14-ox-RXN, no gene assigned.
- 3-hydroxypropanoate + acetyl-CoA ⇌ 3-hydroxypropanoyl-CoA + acetate in the cytosol. 3HP-COA-transferase, encoded by pct.
- acetyl-CoA + 3-amino-4-hydroxybenzoate → CoA + 3-acetylamino-4-hydroxybenzoate in the cytosol. RXN-13870 (EC 2.3.1.5), encoded by nhoA.
- acetyl-CoA + 3-amino-4-hydroxybenzaldehyde → CoA + 3-acetylamino-4-hydroxybenzaldehyde + H+ in the cytosol. RXN-13871 (EC 2.3.1.5), encoded by nhoA.
- 2 ferric-[N-(2,3-dihydroxybenzoyl)-L-serine trimer] complex + NADPH + 11 H+ → 2 N-(2,3-dihydroxybenzoyl)-L-serine trimer + 2 Fe2+ + NADP+ in the cytosol. RXN0-6941 (EC 1.16.1.9), encoded by h16_A3010.
- NAD+ + H+ + 2 Reduced_ferredoxins → NADH + 2 Oxidized_ferredoxins in the cytosol. RXN-12365 (EC 1.18.1.3), encoded by h16_B0802 or h16_A1630.
- CoA + (indol-3-yl)pyruvate + 2 Oxidized_ferredoxins → CO2 + H+ + 2 Reduced_ferredoxins + (indol-3 yl)acetyl-CoA in the cytosol. 1.2.7.8-RXN, encoded by porG.
- 2-iminoacetate + H+ + H2O ⇌ ammonium + glyoxylate in the cytosol. RXN-13329, spontaneous (no gene).
- GDP + phosphoenolpyruvate + H+ → GTP + pyruvate in the cytosol. RXN-14117 (EC 2.7.1.40), encoded by pyk1 or pyk3 or pyk2.
- 5-fluorocytosine + H+ + H2O → ammonium + 5-fluorouracil in the cytosol. RXN-14129 (EC 3.5.4.1), encoded by h16_B0432 or ssnA or h16_B0862 or h16_A2722 or codA or h16_A1923 or h16_B0048.
- 3-(N-morpholino)propanesulfonate + FMNH2 + oxygen ⇌ 3-(N-morpholino)propanal + FMN + H+ + sulfite + H2O in the cytosol. RXN-15341 (EC 1.14.14.5), encoded by ssuD1 or ssuD2.
- Heptanoyl_ACPs + MALONYL_ACP + H+ → 3_Oxo_Septanoyl_ACPs + Acyl carrier protein + CO2 in the cytosol. RXN-9523_odd, encoded by fabB or fabF or fabH.
- NADH + H+ + Trans_D2_undecenoyl_ACPs → NAD+ + Undecanoyl_ACPs in the cytosol. RXN-9660_odd, encoded by G_PHG261 or fabI1 or fabI2.
- ATP + 8 CoA + 7 FAD + 7 NAD+ + Palmitate (C16) + 7 H2O → 8 acetyl-CoA + AMP + 7 FADH2 + 7 NADH + diphosphate + 7 H+ in the cytosol. C16-ox-RXN, no gene assigned.
- NADH + H+ + Tridec_2_enoyl_ACPs → NAD+ + Tridecanoyl_ACPs in the cytosol. RXN-9661_odd, encoded by G_PHG261 or fabI1 or fabI2.
- ATP + 9 CoA + 7 FAD + 8 NAD+ + oleate + 8 H2O → 9 acetyl-CoA + AMP + 7 FADH2 + 8 NADH + diphosphate + 8 H+ in the cytosol. C181-ox-RXN, no gene assigned.
- H2 + NAD+ → NADH + H+ in the cytosol. HYDROGENASE SH NAD, encoded by hoxF and hoxU and hoxY and hoxH.
- 2 ATP + NAD+ + 6-methoxy-3-methyl-2-all-trans-octaprenyl-1,4-benzoquinol + 3 H2O → 2 ADP + Demethylated_Ubiquinols + NADH + 3 H+ + 2 phosphate in the cytosol. OCTAPRENYL-METHYL-METHOXY-BENZOQ-OH-RXN-AN, no gene assigned.
- (2R,3S)-3-isopropylmalate + NAD+ → 4-methyl-2-oxopentanoate + CO2 + NADH in the cytosol. RXN-13158 (EC 1.1.1.85), encoded by leuB3.
- CoA + isobutanal + NAD+ → isobutanoyl-CoA + NADH + H+ in the cytosol. RXN-13671 (EC 1.2.1.10), encoded by mhpF or h16_B0596 or h16_A1806 or h16_A2747.
- prop-2-ynal + NAD+ + H2O → propynoate + NADH + 2 H+ in the cytosol. RXN-14224 (EC 1.2.1.3), encoded by h16_B0833 or h16_A1495 or h16_A0232 or h16_B2444 or h16_B0322 or h16_A0745 or h16_B0212 or h16_B0421 or h16_B1751 or h16_B0737 or h16_A1114 or exaC or h16_B1735 or h16_B1534.
- NAD+ + L-threonine → aminoacetone + CO2 + NADH in the cytosol. RXN-14249 (EC 1.1.1.103), encoded by h16_B0820 or tdh.
- Poly_Hydroxybutyrate + H2O → (R)-3-hydroxybutanoate + H+ in the cytosol. 3.1.1.75-RXN, encoded by phaZ3 or phaZ7 or phaZ6 or phaZ2 or phaZ1 or phaZ5 or phaZ.
- D-myo-inositol 1,2-cyclic phosphate + H2O → Myo_inositol_monophosphates + H+ in the cytosol. 3.1.4.36-RXN (EC 3.1.4.43), encoded by ruvA.
- sn-glycero-3-phospho-1-inositol + H2O → glycerol + Myo_inositol_monophosphates + H+ in the cytosol. 3.1.4.43-RXN, encoded by ruvA.
- starch + H2O → β-D-glucopyranose in the cytosol. 3.2.1.3-RXN, encoded by h16_A0429.
- cis-stilbene oxide + H2O → (1R,2R)-1,2-diphenylethane-1,2-diol in the cytosol. 3.3.2.9-RXN, encoded by h16_A1793 or h16_A1767.
- LIPIDII + H2O → 2 D-alanine + PEPTIDOGLYCAN in the cytosol. 3.4.16.4-RXN, encoded by dacB or dac or h16_A1386.
- N-acetyl-D-glucosaminyl-N-acetylmuramoyl-L-alanyl-D-glutamyl-6-carboxy-L-lysyl-D-alanine + H2O → N-acetyl-D-glucosaminyl-N-acetylmuramoyl-L-alanyl-D-glutamyl-6-carboxy-L-lysine + D-alanine in the cytosol. 3.4.17.13-RXN, encoded by mccF.
- UDP-N-acetyl-α-D-muramoyl-L-alanyl-γ-D-glutamyl-meso-2,6-diaminopimeloyl-D-alanyl-D-alanine + H2O → D-alanine + UDP-N-acetylmuramoyl-L-alanyl-γ-D-glutamyl-meso-2,6-diaminopimeloyl-D-alanine in the cytosol. 3.4.17.8-RXN, encoded by dacB.
- gluconapin + H2O → 2-butenyl-thiohydroximate-O-sulfate + β-D-glucopyranose in the cytosol. RXN-11182 (EC 3.2.1.147), encoded by h16_A0250.
- sinigrin + H2O → 2-propenyl-thiohydroximate-O-sulfate + β-D-glucopyranose in the cytosol. RXN-11183 (EC 3.2.1.147), encoded by h16_A0250.
- hydantoin + H2O → N-carbamoylglycine + H+ in the cytosol. RXN-11217 (EC 3.5.2.2), encoded by hyuAB or h16_A0068 or h16_A3075.
- salicyl-6-hydroxy-2-cyclohexene-on-oyl + H2O → 6-hydroxy-2-cyclohexen-one-carboxylate + salicyl alcohol + H+ in the cytosol. RXN-12252 (EC 3.1.1.1), encoded by h16_A0617 or h16_B1155 or h16_A2163 or h16_B0287.
- 3 starch + H2O → maltotriose in the cytosol. RXN-12302 (EC 3.2.1.41), encoded by pulA.
- carbon monoxide + H2O → CO2 + H2 in the cytosol. RXN-12907, encoded by coxG1 or coxG2.
- N-acetyl-α-D-muramoyl-L-alanine(1-) + H2O → L-alanine + N-Acetylmuramate in the cytosol. RXN-14267 (EC 3.5.1.28), encoded by amiC or h16_A3236.
- sucrose + H2O → β-D-fructofuranose + β-D-glucopyranose in the cytosol. RXN-1461, encoded by G_PHG279.
- propionamide + H2O → ammonium + propanoate in the cytosol. RXN-14727 (EC 3.5.1.4), encoded by h16_A2214 or h16_A1544 or h16_A1732 or h16_B1172 or h16_B0529 or h16_B0883 or h16_B2307 or gatA3 or h16_A2496 or h16_A2086 or h16_B2013 or thiJ or h16_A1469 or h16_B1874 or h16_B2498 or h16_B2126 or h16_A3386.
- 4-[(2Z)-2-(methylimino)ethyl]phenol + H2O ⇌ (4-hydroxyphenyl)acetaldehyde + methylamine in the cytosol. RXN-15194, spontaneous (no gene).
- 4-(2-iminoethyl)phenol + H2O ⇌ ammonium + (4-hydroxyphenyl)acetaldehyde in the cytosol. RXN-15197, spontaneous (no gene).
- triphosphate + H2O → diphosphate + phosphate in the cytosol. TRIPHOSPHATASE-RXN (EC 3.6.1.25), no gene assigned.
- citrate → acetate + oxaloacetate in the cytosol. CITLY-RXN (EC 4.1.3.6), encoded by citE1 or citE3 or citE4 or citE2.
- 3_fluoro_ciscis_muconate → 4_Fluoromuconolactone + H+ in the cytosol. FLUORO4-5.5.1.1-RXN, no gene assigned.
- glycolate + UQ → glyoxylate + UQH2 in the cytosol. GLYCOLATEDEHYDRO-RXN, no gene assigned.
- 1-chloro-2,4-dinitrobenzene + glutathione → chloride + H+ + 2,4-dinitrophenyl-S-glutathione in the cytosol. GST-RXN (EC 2.5.1.18), encoded by h16_B1412 or h16_B0451 or h16_B0464 or h16_B0522 or h16_B0571 or h16_B0764 or h16_B2514 or h16_A0066 or h16_A0176 or h16_A0252 or h16_A1090 or h16_A1103 or h16_A1535 or h16_A1648 or h16_A1801 or h16_A2663 or h16_A2861 or h16_A3125.
- nitrite ⇌ Nitrite in the cytosol. R_NITRITE_cp, no gene assigned.
- Extracellular N-acetyl-D-glucosamine + phosphoenolpyruvate → N_ACETYL_D_GLUCOSAMINE_6_P + pyruvate in the cytosol. N_ACETYL_D_GLUCOSAMINE PTS, no gene assigned.
- Nitrate + nitrite → nitrate + Nitrite in the cytosol. Nitrate:nitrite antiport, no gene assigned.
- NADH + 2 nitric oxide + 2 oxygen → NAD+ + 2 nitrate + H+ in the cytosol. R621-RXN-(NAD) (EC 1.14.12.17), encoded by fhp.
- NADPH + 2 nitric oxide + 2 oxygen → NADP+ + 2 nitrate + H+ in the cytosol. R621-RXN-(NADP) (EC 1.14.12.17), encoded by fhp.
- 2 GTP → cyclic di-3',5'-guanylate + 2 diphosphate in the cytosol. RXN0-5359 (EC 2.7.7.65), encoded by h16_B1522.
- Red_Thioredoxin + thiosulfate → hydrogen sulfide + Ox_Thioredoxin + H+ + sulfite in the cytosol. RXN0-6385, encoded by h16_B0132.
- 1-butanesulfonate + FMNH2 + oxygen → butan-1-al + FMN + H+ + sulfite + H2O in the cytosol. RXN0-6973 (EC 1.14.14.5), encoded by ssuD1 or ssuD2.
- 2-oxoglutarate + N1-methyladenine + oxygen → adenine + CO2 + formaldehyde + succinate in the cytosol. RXN0-984 (EC 1.14.11.33), encoded by alkB.
- N1-ethyladenine + 2-oxoglutarate + oxygen → acetaldehyde + adenine + CO2 + succinate in the cytosol. RXN0-986 (EC 1.14.11.33), encoded by alkB.
- 2 geranylgeranyl diphosphate → all-trans-phytoene + 2 diphosphate in the cytosol. RXN1F-144, encoded by h16_B2206.
- ATP + CoA + pristanate → AMP + pristanoyl-CoA + diphosphate in the cytosol. RXN66-484 (EC 6.2.1.3), encoded by h16_B1736 or h16_A1197 or h16_A1230 or h16_A2748 or h16_B1239 or h16_A2150 or h16_A2076 or h16_A0866 or h16_A0871 or h16_B0358 or h16_A2807 or h16_A2018 or h16_A1700 or h16_B0404 or h16_A0839 or h16_A2252 or h16_A0285 or h16_B1662.
- (5Z,8Z,11Z,14Z,17Z)-icosapentaenoate + ATP + CoA → AMP + (5Z,8Z,11Z,14Z,17Z)-icosapentaenoyl-CoA + diphosphate in the cytosol. RXN-12978 (EC 6.2.1.3), encoded by h16_B1736 or h16_A1197 or h16_A1230 or h16_A2748 or h16_B1239 or h16_A2150 or h16_A2076 or h16_A0866 or h16_A0871 or h16_B0358 or h16_A2807 or h16_A2018 or h16_A1700 or h16_B0404 or h16_A0839 or h16_A2252 or h16_A0285 or h16_B1662.
- ATP + CoA + (15Z)-tetracosenoate → AMP + (15Z)-tetracosenoyl-CoA + diphosphate in the cytosol. RXN-13290 (EC 6.2.1.3), encoded by h16_B1736 or h16_A1197 or h16_A1230 or h16_A2748 or h16_B1239 or h16_A2150 or h16_A2076 or h16_A0866 or h16_A0871 or h16_B0358 or h16_A2807 or h16_A0285 or h16_A2018 or h16_A1700 or h16_B0404 or h16_A0839 or h16_A2252 or h16_B1662.
- 2 2-cis,6-trans,10-trans-geranylgeranyl diphosphate → 15-cis-phytoene + 2 diphosphate in the cytosol. RXN-13323 (EC 2.5.1.32), encoded by h16_B2206 or h16_A1466.
- hexadecanedioyl-CoA + sn-glycerol 3-phosphate → CoA + 1-C16:0-α,ω-dicarboxyl-2-lysophosphatidate in the cytosol. RXN-13805 (EC 2.3.1.15), encoded by h16_A0588 or plsX.
- ATP + β-alanine + (R)-pantoate → ADP + (R)-pantothenate + H+ + phosphate in the cytosol. RXN-14175 (EC 6.3.2.44), encoded by h16_A2959.
- FAD + isovaleryl-CoA → 3-methylcrotonyl-CoA + FADH2 in the cytosol. RXN-14264, encoded by ivd1 or h16_A1291 or ivd2.
- 4-[(E)-2-(methylamino)ethenyl]phenol ⇌ 4-[(2Z)-2-(methylimino)ethyl]phenol in the cytosol. RXN-15193, spontaneous (no gene).
- protoporphyrinogen IX + 3 UQ → protoporphyrin IX + 3 UQH2 in the cytosol. RXN-21483, no gene assigned.
- (5S)-5-benzyl-hydantoin ⇌ (5R)-5-benzyl-hydantoin in the cytosol. RXN-9387 (EC 5.1.99.5), encoded by h16_A3561 or h16_A3073 or hyuR or h16_A0067.